Path2Models BMID000000140747: Styrene degradation
Organism: Geobacter lovleyi (strain ATCC BAA-1151 / DSM 17278 / SZ)
3 reactions and 1 gene.
The model assigns no subsystems; reactions are grouped by the KEGG pathway of their KEGG reaction, so a group may be only a fragment of its pathway. Arrows are two-way because the pipeline did not curate directions.

reaction | equation | compartment | EC | gene rule | PMID
acrylamide hydro-lyase | H2O + acrylonitrile <-> acrylamide | intracellular | 4.2.1.66, 4.2.1.84 | - | -
R05551 | H2O + acrylamide <-> acrylate + NH4(+) | intracellular | 3.5.1.4, 3.5.1.49 | MetaCyc_GH32_3243_MONOMER | -
Acrylonitrile aminohydrolase | H(+) + 2 H2O + acrylonitrile <-> H(+) + acrylate + NH4(+) | intracellular | 3.5.5.1, 3.5.5.5, 3.5.5.7 | - | -